Transport, Outer Membrane Porin in an organism or community that the file does not name (part 2 of 2)
Subsystem of SRR9220139.asm1 (Gibbons-Lab/2021_microbiome_course_data), a genome-scale metabolic model of an organism or community that the file does not name. It holds 282 reactions and 12 genes.
The model file names no subsystems; reactions are grouped by the subsystem or pathway that their identifiers have in BiGG, VMH, KEGG or MetaCyc, so a group may be only a fragment of its pathway.

140. Glycine betaine transport via diffusion (extracellular to periplasm) (GLYBtex)
   Glycine betaine [extracellular space] <=> Glycine betaine [periplasm]
   Genes: k141_117_10 or k141_153_26 or k141_15_21 or k141_249_1 or k141_261_20

141. Glycerol-2-phosphate transport via diffusion (extracellular to periplasm) (GLYC2Ptex)
   Glycerol 2-phosphate [extracellular space] <=> Glycerol 2-phosphate [periplasm]
   Genes: k141_117_10 or k141_153_26 or k141_15_21 or k141_249_1 or k141_261_20

142. Glycerol-3-phosphate transport via diffusion (extracellular to periplasm) (GLYC3Ptex)
   Glycerol 3-phosphate [extracellular space] <=> Glycerol 3-phosphate [periplasm]
   Genes: k141_117_10 or k141_153_26 or k141_15_21 or k141_249_1 or k141_261_20

143. D-glycerate transport via diffusion (extracellular to periplasm) (GLYCAtex)
   (R)-Glycerate [extracellular space] <=> (R)-Glycerate [periplasm]
   Genes: k141_117_10 or k141_153_26 or k141_15_21 or k141_249_1 or k141_261_20

144. Glycolate transport via diffusion (extracellular to periplasm) (GLYCLTtex)
   Glycolate [extracellular space] <=> Glycolate [periplasm]
   Genes: k141_117_10 or k141_153_26 or k141_15_21 or k141_249_1 or k141_261_20

145. Glycerol transport via diffusion (extracellular to periplasm) (GLYCtex)
   Glycerol [extracellular space] <=> Glycerol [periplasm]
   Genes: k141_117_10 or k141_153_26 or k141_15_21 or k141_249_1 or k141_261_20

146. Glycine transport via diffusion (extracellular to periplasm) (GLYtex)
   Glycine [extracellular space] <=> Glycine [periplasm]
   Genes: k141_117_10 or k141_153_26 or k141_15_21 or k141_249_1 or k141_261_20

147. GMP transport via diffusion (extracellular to periplasm) (GMPtex)
   GMP [extracellular space] <=> GMP [periplasm]
   Genes: k141_117_10 or k141_153_26 or k141_15_21 or k141_249_1 or k141_261_20

148. Guanosine transport via diffusion (extracellular to periplasm) (GSNtex)
   Guanosine [extracellular space] <=> Guanosine [periplasm]
   Genes: k141_117_10 or k141_153_26 or k141_15_21 or k141_249_1 or k141_261_20

149. Glutathione transport via diffusion (extracellular to periplasm) (GTHRDtex)
   Reduced glutathione [extracellular space] <=> Reduced glutathione [periplasm]
   Genes: k141_117_10 or k141_153_26 or k141_15_21 or k141_249_1 or k141_261_20

150. GTP transport via diffusion (extracellular to periplasm) (GTPtex)
   GTP [extracellular space] <=> GTP [periplasm]
   Genes: k141_117_10 or k141_153_26 or k141_15_21 or k141_249_1 or k141_261_20

151. Hydrogen peroxide transport via diffusion (external) (H2O2tex)
   Hydrogen peroxide [extracellular space] <=> Hydrogen peroxide [periplasm]
   Genes: k141_117_10 or k141_153_26 or k141_15_21 or k141_249_1 or k141_261_20 (can also be spontaneous)

152. H2O transport via diffusion (extracellular to periplasm) (H2Otex)
   H2O [extracellular space] <=> H2O [periplasm]
   Genes: k141_117_10 or k141_153_26 or k141_15_21 or k141_224_65 or k141_226_169 or k141_249_1 or k141_261_20 (can also be spontaneous)

153. H2s transport via diffusion (extracellular to periplasm) (H2Stex)
   Hydrogen sulfide [extracellular space] <=> Hydrogen sulfide [periplasm]
   Genes: k141_117_10 or k141_153_26 or k141_15_21 or k141_249_1 or k141_261_20

154. Hydrogen transport via diffusion (extracellular to periplasm) (H2tex)
   Hydrogen [extracellular space] <=> Hydrogen [periplasm]
   Genes: k141_117_10 or k141_153_26 or k141_15_21 or k141_249_1 or k141_261_20 or (k141_153_97 and k141_226_154)

155. 3-hydroxycinnamic acid transport via diffusion (extracellular to periplasm) (HCINNMtex)
   3-hydroxycinnamic acid [extracellular space] <=> 3-hydroxycinnamic acid [periplasm]
   Genes: k141_117_10 or k141_153_26 or k141_15_21 or k141_249_1 or k141_261_20

156. Mercury (Hg+2) transport via diffusion (extracellular to periplasm) (HG2tex)
   Mercury charged 2 [extracellular space] <=> Mercury charged 2 [periplasm]
   Genes: k141_117_10 or k141_153_26 or k141_15_21 or k141_249_1 or k141_261_20

157. L-histidine transport via diffusion (extracellular to periplasm) (HIStex)
   L-Histidine [extracellular space] <=> L-Histidine [periplasm]
   Genes: k141_117_10 or k141_153_26 or k141_15_21 or k141_249_1 or k141_261_20

158. L-homoserine transport via diffusion (extracellular to periplasm) (HOMtex)
   L-Homoserine [extracellular space] <=> L-Homoserine [periplasm]
   Genes: k141_117_10 or k141_153_26 or k141_15_21 or k141_249_1 or k141_261_20

159. 3-(3-hydroxyphenyl)propionate transport via diffusion (extracellular to periplasm) (HPPPNtex)
   3-(3-hydroxy-phenyl)propionate [extracellular space] <=> 3-(3-hydroxy-phenyl)propionate [periplasm]
   Genes: k141_117_10 or k141_153_26 or k141_15_21 or k141_249_1 or k141_261_20

160. Hexanoate transport via diffusion (extracellular to periplasm) (HXAtex)
   Hexanoate (n-C6:0) [extracellular space] <=> Hexanoate (n-C6:0) [periplasm]
   Genes: k141_117_10 or k141_153_26 or k141_15_21 or k141_249_1 or k141_261_20

161. Hypoxanthine transport via diffusion (extracellular to periplasm) (HYXNtex)
   Hypoxanthine [extracellular space] <=> Hypoxanthine [periplasm]
   Genes: k141_117_10 or k141_153_26 or k141_15_21 or k141_249_1 or k141_261_20

162. Proton transport via diffusion (extracellular to periplasm) (Htex)
   H+ [extracellular space] <=> H+ [periplasm]
   Genes: k141_117_10 or k141_153_26 or k141_15_21 or k141_249_1 or k141_261_20

163. Citrate transport via diffusion extracellular to periplasm (ICITtex)
   Isocitrate [extracellular space] <=> Isocitrate [periplasm]
   Genes: k141_153_26 or k141_15_21 or k141_249_1 or k141_261_20

164. L-idonate transport via diffusion (extracellular to periplasm) (IDONtex)
   L-Idonate [extracellular space] <=> L-Idonate [periplasm]
   Genes: k141_117_10 or k141_153_26 or k141_15_21 or k141_249_1 or k141_261_20

165. L-isoleucine transport via diffusion (extracellular to periplasm) (ILEtex)
   L-Isoleucine [extracellular space] <=> L-Isoleucine [periplasm]
   Genes: k141_117_10 or k141_153_26 or k141_15_21 or k141_249_1 or k141_261_20

166. IMP transport via diffusion (extracellular to periplasm) (IMPtex)
   IMP [extracellular space] <=> IMP [periplasm]
   Genes: k141_117_10 or k141_153_26 or k141_15_21 or k141_249_1 or k141_261_20

167. Indole transport via diffusion (extracellular to periplasm) (INDOLEtex)
   Indole [extracellular space] <=> Indole [periplasm]
   Genes: k141_117_10 or k141_153_26 or k141_15_21 or k141_249_1 or k141_261_20

168. Inositol transport via diffusion (extracellular to periplasm) (INSTtex)
   Myo-Inositol [extracellular space] <=> Myo-Inositol [periplasm]
   Genes: k141_117_10 or k141_153_26 or k141_15_21 or k141_249_1 or k141_261_20

169. Isethionate transport via diffusion (extracellular to periplasm) (ISETACtex)
   Isethionic acid [extracellular space] <=> Isethionic acid [periplasm]
   Genes: k141_117_10 or k141_153_26 or k141_15_21 or k141_249_1 or k141_261_20

170. Potassium transport via diffusion (extracellular to periplasm) (Ktex)
   Potassium [extracellular space] <=> Potassium [periplasm]
   Genes: k141_117_10 or k141_153_26 or k141_15_21 or k141_249_1 or k141_261_20

171. L-alanyl-D-glutamate transport via diffusion (extracellular to periplasm) (LALADGLUtex)
   L-alanine-D-glutamate [extracellular space] <=> L-alanine-D-glutamate [periplasm]
   Genes: k141_153_26 or k141_15_21 or k141_249_1 or k141_261_20

172. L-alanyl-L-glutamate transport via diffusion (extracellular to periplasm) (LALALGLUtex)
   L-alanine-L-glutamate [extracellular space] <=> L-alanine-L-glutamate [periplasm]
   Genes: k141_153_26 or k141_15_21 or k141_249_1 or k141_261_20

173. Lactose transport via diffusion (extracellular to periplasm) (LCTStex)
   Lactose [extracellular space] <=> Lactose [periplasm]
   Genes: k141_117_10 or k141_153_26 or k141_15_21 or k141_249_1 or k141_261_20

174. L-leucine transport via diffusion (extracellular to periplasm) (LEUtex)
   L-Leucine [extracellular space] <=> L-Leucine [periplasm]
   Genes: k141_117_10 or k141_153_26 or k141_15_21 or k141_249_1 or k141_261_20

175. Lipoate transport via diffusion (extracellular to periplasm) (LIPOtex)
   Lipoate [extracellular space] <=> Lipoate [periplasm]
   Genes: k141_153_26 or k141_15_21 or k141_249_1 or k141_261_20

176. L-lysine transport via diffusion (extracellular to periplasm) (LYStex)
   L-Lysine [extracellular space] <=> L-Lysine [periplasm]
   Genes: k141_117_10 or k141_153_26 or k141_15_21 or k141_249_1 or k141_261_20

177. L-Lyxose transport via diffusion (extracellular to periplasm) (LYXtex)
   L-Lyxose [extracellular space] <=> L-Lyxose [periplasm]
   Genes: k141_117_10 or k141_153_26 or k141_15_21 or k141_249_1 or k141_261_20

178. L-lactate transport via diffusion (extracellular to periplasm) (L_LACtex)
   L-Lactate [extracellular space] <=> L-Lactate [periplasm]
   Genes: k141_117_10 or k141_153_26 or k141_15_21 or k141_249_1 or k141_261_20

179. D-Malate transport via diffusion (extracellular to periplasm) (MALDtex)
   D-Malate [extracellular space] <=> D-Malate [periplasm]
   Genes: k141_117_10 or k141_153_26 or k141_15_21 or k141_249_1 or k141_261_20

180. Malate transport via diffusion (extracellular to periplasm) (MALtex)
   L-Malate [extracellular space] <=> L-Malate [periplasm]
   Genes: k141_117_10 or k141_153_26 or k141_15_21 or k141_249_1 or k141_261_20

181. Mannose 6-phosphate transport via diffusion (extracellular to periplasm) (MAN6Ptex)
   D-Mannose 6-phosphate [extracellular space] <=> D-Mannose 6-phosphate [periplasm]
   Genes: k141_117_10 or k141_153_26 or k141_15_21 or k141_249_1 or k141_261_20

182. 2-O-alpha-mannosyl-D-glycerate transport via diffusion (extracellular to periplasm) (MANGLYCtex)
   2(alpha-D-Mannosyl)-D-glycerate [extracellular space] <=> 2(alpha-D-Mannosyl)-D-glycerate [periplasm]
   Genes: k141_117_10 or k141_153_26 or k141_15_21 or k141_249_1 or k141_261_20

183. D-mannose transport via diffusion (extracellular to periplasm) (MANtex)
   D-Mannose [extracellular space] <=> D-Mannose [periplasm]
   Genes: k141_117_10 or k141_153_26 or k141_15_21 or k141_249_1 or k141_261_20

184. Melibiose transport via diffusion (extracellular to periplasm) (MELIBtex)
   Melibiose [extracellular space] <=> Melibiose [periplasm]
   Genes: k141_117_10 or k141_153_26 or k141_15_21 or k141_249_1 or k141_261_20

185. Methanol transport via diffusion (extracellular to periplasm) (MEOHtex)
   Methanol [extracellular space] <=> Methanol [periplasm]
   Genes: k141_153_26 or k141_15_21 or k141_249_1 or k141_261_20 (can also be spontaneous)

186. D-methionine transport via diffusion (extracellular to periplasm) (METDtex)
   D-Methionine [extracellular space] <=> D-Methionine [periplasm]
   Genes: k141_117_10 or k141_153_26 or k141_15_21 or k141_249_1 or k141_261_20

187. L-methionine S-oxide diffusion (extracellular) (METSOX1tex)
   L-Methionine Sulfoxide [extracellular space] <=> L-Methionine Sulfoxide [periplasm]
   Genes: k141_117_10 or k141_153_26 or k141_15_21 or k141_249_1 or k141_261_20

188. L-methionine R-oxide diffusion (extracellular) (METSOX2tex)
   L-methionine-R-sulfoxide [extracellular space] <=> L-methionine-R-sulfoxide [periplasm]
   Genes: k141_117_10 or k141_153_26 or k141_15_21 or k141_249_1 or k141_261_20

189. L-methionine transport via diffusion (extracellular to periplasm) (METtex)
   L-Methionine [extracellular space] <=> L-Methionine [periplasm]
   Genes: k141_117_10 or k141_153_26 or k141_15_21 or k141_249_1 or k141_261_20

190. Magnesium (Mg+2) transport via diffusion (extracellular to periplasm) (MG2tex)
   Magnesium [extracellular space] <=> Magnesium [periplasm]
   Genes: k141_117_10 or k141_153_26 or k141_15_21 or k141_249_1 or k141_261_20

191. S-methyl-L-methionine transport via diffusion (extracellular to periplasm) (MMETtex)
   S-Methyl-L-methionine [extracellular space] <=> S-Methyl-L-methionine [periplasm]
   Genes: k141_117_10 or k141_153_26 or k141_15_21 or k141_249_1 or k141_261_20

192. Mannitol transport via diffusion (extracellular to periplasm) (MNLtex)
   D-Mannitol [extracellular space] <=> D-Mannitol [periplasm]
   Genes: k141_117_10 or k141_153_26 or k141_15_21 or k141_249_1 or k141_261_20

193. Manganese (Mn+2) transport via diffusion (extracellular to periplasm) (MNtex)
   Manganese [extracellular space] <=> Manganese [periplasm]
   Genes: k141_117_10 or k141_153_26 or k141_15_21 or k141_249_1 or k141_261_20

194. Molybdate transport via diffusion (extracellular to periplasm) (MOBDtex)
   Molybdate [extracellular space] <=> Molybdate [periplasm]
   Genes: k141_117_10 or k141_153_26 or k141_15_21 or k141_249_1 or k141_261_20

195. Methanesulfonate transport via diffusion (extracellular to periplasm) (MSO3tex)
   Methanesulfonate [extracellular space] <=> Methanesulfonate [periplasm]
   Genes: k141_117_10 or k141_153_26 or k141_15_21 or k141_249_1 or k141_261_20

196. Nitrious oxide transport via diffusion (extracellular to periplasm) (N2Otex)
   Nitrous oxide [extracellular space] <=> Nitrous oxide [periplasm]
   Genes: k141_117_10 or k141_153_26 or k141_15_21 or k141_249_1 or k141_261_20

197. Nicotinic acid transport via diffusion (extracellular to periplasm) (NACtex)
   Nicotinate [extracellular space] <=> Nicotinate [periplasm]
   Genes: k141_117_10 or k141_153_26 or k141_15_21 or k141_249_1 or k141_261_20

198. Sodium transport via diffusion (extracellular to periplasm) (NAtex)
   Sodium [extracellular space] <=> Sodium [periplasm]
   Genes: k141_117_10 or k141_153_26 or k141_15_21 or k141_249_1 or k141_261_20

199. Ammonia transport via diffusion (extracellular to periplasm) (NH4tex)
   Ammonium [extracellular space] <=> Ammonium [periplasm]
   Genes: k141_117_10 or k141_153_26 or k141_15_21 or k141_249_1 or k141_261_20 (can also be spontaneous)

200. Nickel transport via diffusion (extracellular to periplasm) (NI2tex)
   Nickel [extracellular space] <=> Nickel [periplasm]
   Genes: k141_117_10 or k141_153_26 or k141_15_21 or k141_249_1 or k141_261_20

201. NMN transport via diffusion (extracellular to periplasm) (NMNtex)
   NMN [extracellular space] <=> NMN [periplasm]
   Genes: k141_117_10 or k141_153_26 or k141_15_21 or k141_249_1 or k141_261_20

202. Nitrite transport via diffusion (extracellular to periplasm) (NO2tex)
   Nitrite [extracellular space] <=> Nitrite [periplasm]
   Genes: k141_117_10 or k141_153_26 or k141_15_21 or k141_249_1 or k141_261_20

203. Nitrate transport via diffusion (extracellular to periplasm) (NO3tex)
   Nitrate [extracellular space] <=> Nitrate [periplasm]
   Genes: k141_117_10 or k141_153_26 or k141_15_21 or k141_249_1 or k141_261_20

204. Nitric oxide transport via diffusion (extracellular to periplasm) (NOtex)
   Nitric oxide [extracellular space] <=> Nitric oxide [periplasm]
   Genes: k141_117_10 or k141_153_26 or k141_15_21 or k141_249_1 or k141_261_20

205. Superoxide anion transport via diffusion (extracellular to periplasm) (O2Stex)
   Superoxide anion [extracellular space] <=> Superoxide anion [periplasm]
   Genes: k141_117_10 or k141_153_26 or k141_15_21 or k141_249_1 or k141_261_20

206. Oxygen transport via diffusion (extracellular to periplasm) (O2tex)
   O2 [extracellular space] <=> O2 [periplasm]
   Genes: k141_117_10 or k141_153_26 or k141_15_21 or k141_249_1 or k141_261_20 (can also be spontaneous)

207. Oxaloacetate transport via diffusion extracellular to periplasm (OAAtex), EC 5.3.2.2
   Oxaloacetate [extracellular space] <=> Oxaloacetate [periplasm]
   Genes: k141_153_26 or k141_15_21 or k141_249_1 or k141_261_20

208. Octanoate transport via diffusion (extracellular to periplasm) (OCTAtex)
   Octanoate (n-C8:0) [extracellular space] <=> Octanoate (n-C8:0) [periplasm]
   Genes: k141_117_10 or k141_153_26 or k141_15_21 or k141_249_1 or k141_261_20

209. Ornithine transport via diffusion (extracellular to periplasm) (ORNtex)
   Ornithine [extracellular space] <=> Ornithine [periplasm]
   Genes: k141_117_10 or k141_153_26 or k141_15_21 or k141_249_1 or k141_261_20

210. Orotate transport via diffusion (extracellular to periplasm) (OROTtex)
   Orotate [extracellular space] <=> Orotate [periplasm]
   Genes: k141_117_10 or k141_153_26 or k141_15_21 or k141_249_1 or k141_261_20

211. Phenethylacetaldehyde transport via diffusion (extracellular to periplasm) (PACALDtex)
   Phenylacetaldehyde [extracellular space] <=> Phenylacetaldehyde [periplasm]
   Genes: k141_117_10 or k141_153_26 or k141_15_21 or k141_249_1 or k141_261_20

212. Phenethylamine transport via diffusion (extracellular to periplasm) (PEAMNtex)
   Phenethylamine [extracellular space] <=> Phenethylamine [periplasm]
   Genes: k141_117_10 or k141_153_26 or k141_15_21 or k141_249_1 or k141_261_20

213. Phosphoenolpyruvate transport via diffusion extracellular to periplasm (PEPtex)
   Phosphoenolpyruvate [extracellular space] <=> Phosphoenolpyruvate [periplasm]
   Genes: k141_153_26 or k141_15_21 or k141_249_1 or k141_261_20

214. L-phenylalanine transport via diffusion (extracellular to periplasm) (PHEtex)
   L-Phenylalanine [extracellular space] <=> L-Phenylalanine [periplasm]
   Genes: k141_117_10 or k141_153_26 or k141_15_21 or k141_249_1 or k141_261_20

215. Phosphate transport via diffusion (extracellular to periplasm) (PItex)
   Phosphate [extracellular space] <=> Phosphate [periplasm]
   Genes: k141_117_10 or k141_153_26 or k141_15_21 or k141_249_1 or k141_261_20

216. Pantothenate transport via diffusion (extracellular to periplasm) (PNTOtex)
   (R)-Pantothenate [extracellular space] <=> (R)-Pantothenate [periplasm]
   Genes: k141_117_10 or k141_153_26 or k141_15_21 or k141_249_1 or k141_261_20

217. Propanal transport via diffusion (extracellular to periplasm) (PPALtex)
   Propanal [extracellular space] <=> Propanal [periplasm]
   Genes: k141_117_10 or k141_153_26 or k141_15_21 or k141_249_1 or k141_261_20

218. Propionate transport via diffusion (PPAtex)
   Propionate (n-C3:0) [extracellular space] <=> Propionate (n-C3:0) [periplasm]
   Genes: k141_117_10 or k141_153_26 or k141_15_21 or k141_249_1 or k141_261_20

219. 3-phenylpropionate transport via diffusion (extracellular to periplasm) (PPPNtex)
   Phenylpropanoate [extracellular space] <=> Phenylpropanoate [periplasm]
   Genes: k141_117_10 or k141_153_26 or k141_15_21 or k141_249_1 or k141_261_20

220. Phosphonate transport via diffusion (extracellular to periplasm) (PPTtex)
   Phosphonate [extracellular space] <=> Phosphonate [periplasm]
   Genes: k141_117_10 or k141_153_26 or k141_15_21 or k141_249_1 or k141_261_20

221. L-Prolinylglycine transport via diffusion (extracellular to periplasm) (PROGLYtex)
   L-Prolinylglycine [extracellular space] <=> L-Prolinylglycine [periplasm]
   Genes: k141_117_10 or k141_153_26 or k141_15_21 or k141_249_1 or k141_261_20

222. L-proline transport via diffusion (extracellular to periplasm) (PROtex)
   L-Proline [extracellular space] <=> L-Proline [periplasm]
   Genes: k141_117_10 or k141_153_26 or k141_15_21 or k141_249_1 or k141_261_20

223. Phospho-L-serine transport via diffusion (extracellular to periplasm) (PSERtex)
   O-Phospho-L-serine [extracellular space] <=> O-Phospho-L-serine [periplasm]
   Genes: k141_117_10 or k141_153_26 or k141_15_21 or k141_249_1 or k141_261_20

224. Pseudouridine transport via diffusion (extracellular to periplasm) (PSURItex)
   Pseudouridine [extracellular space] <=> Pseudouridine [periplasm]
   Genes: k141_153_26 or k141_15_21 or k141_249_1 or k141_261_20

225. Putrescine transport via diffusion (extracellular to periplasm) (PTRCtex)
   Putrescine [extracellular space] <=> Putrescine [periplasm]
   Genes: k141_117_10 or k141_153_26 or k141_15_21 or k141_249_1 or k141_261_20

226. Pyridoxamine transport via diffusion (extracellular) (PYDAMtex)
   Pyridoxamine [extracellular space] <=> Pyridoxamine [periplasm]
   Genes: k141_153_26 or k141_15_21 or k141_249_1 or k141_261_20

227. Pyridoxine transport via diffusion (extracellular) (PYDXNtex)
   Pyridoxine [extracellular space] <=> Pyridoxine [periplasm]
   Genes: k141_153_26 or k141_15_21 or k141_249_1 or k141_261_20

228. Pyridoxal transport via diffusion (extracellular) (PYDXtex)
   Pyridoxal [extracellular space] <=> Pyridoxal [periplasm]
   Genes: k141_153_26 or k141_15_21 or k141_249_1 or k141_261_20

229. Pyruvate transport via diffusion (extracellular to periplasm) (PYRtex)
   Pyruvate [extracellular space] <=> Pyruvate [periplasm]
   Genes: k141_117_10 or k141_153_26 or k141_15_21 or k141_249_1 or k141_261_20

230. Quinate transport via diffusion (extracellular to periplasm) (QUIN2tex)
   Quinate [extracellular space] <=> Quinate [periplasm]
   Genes: k141_153_26 or k141_15_21 or k141_249_1 or k141_261_20

231. Ribose 5-phosphate transport via diffusion (extracellular to periplasm) (R5Ptex)
   Alpha-D-Ribose 5-phosphate [extracellular space] <=> Alpha-D-Ribose 5-phosphate [periplasm]
   Genes: k141_117_10 or k141_153_26 or k141_15_21 or k141_249_1 or k141_261_20

232. Raffinose transport transport via diffusion extracellular to periplasm (RAFFtex)
   Raffinose [extracellular space] <=> Raffinose [periplasm]
   Genes: k141_153_26 or k141_15_21 or k141_249_1 or k141_261_20

233. Ribose transport via diffusion (extracellular to periplasm) (RIBtex)
   D-Ribose [extracellular space] <=> D-Ribose [periplasm]
   Genes: k141_117_10 or k141_153_26 or k141_15_21 or k141_249_1 or k141_261_20

234. L-rhamnose transport via diffusion (extracellular to periplasm) (RMNtex)
   L-Rhamnose [extracellular space] <=> L-Rhamnose [periplasm]
   Genes: k141_117_10 or k141_153_26 or k141_15_21 or k141_249_1 or k141_261_20

235. D-sorbitol transport via diffusion (extracellular to periplasm) (SBTtex)
   D-Sorbitol [extracellular space] <=> D-Sorbitol [periplasm]
   Genes: k141_117_10 or k141_153_26 or k141_15_21 or k141_249_1 or k141_261_20

236. Selenate transport via diffusion (extracellular to periplasm) (SELtex)
   Selenate [extracellular space] <=> Selenate [periplasm]
   Genes: k141_153_26 or k141_15_21 or k141_249_1 or k141_261_20

237. L-serine transport via diffusion (extracellular to periplasm) (SERtex)
   L-Serine [extracellular space] <=> L-Serine [periplasm]
   Genes: k141_117_10 or k141_153_26 or k141_15_21 or k141_249_1 or k141_261_20

238. Shikimate transport via diffusion (extracellular to periplasm) (SKMtex)
   Shikimate [extracellular space] <=> Shikimate [periplasm]
   Genes: k141_117_10 or k141_153_26 or k141_15_21 or k141_249_1 or k141_261_20

239. Selenite transport via diffusion (extracellular to periplasm) (SLNTtex)
   Selenite [extracellular space] <=> Selenite [periplasm]
   Genes: k141_153_26 or k141_15_21 or k141_249_1 or k141_261_20

240. Sulfite transport via diffusion (extracellular to periplasm) (SO3tex)
   Sulfite [extracellular space] <=> Sulfite [periplasm]
   Genes: k141_117_10 or k141_153_26 or k141_15_21 or k141_249_1 or k141_261_20

241. Sulfate transport via diffusion (extracellular to periplasm) (SO4tex)
   Sulfate [extracellular space] <=> Sulfate [periplasm]
   Genes: k141_117_10 or k141_153_26 or k141_15_21 or k141_249_1 or k141_261_20

242. Spermidine transport via diffusion (extracellular to periplasm) (SPMDtex)
   Spermidine [extracellular space] <=> Spermidine [periplasm]
   Genes: k141_117_10 or k141_153_26 or k141_15_21 or k141_249_1 or k141_261_20

243. Succinate transport via diffusion (extracellular to periplasm) (SUCCtex)
   Succinate [extracellular space] <=> Succinate [periplasm]
   Genes: k141_117_10 or k141_153_26 or k141_15_21 or k141_249_1 or k141_261_20

244. Sucrose transport transport via diffusion (extracellular to periplasm) (SUCRtex)
   Sucrose [extracellular space] <=> Sucrose [periplasm]
   Genes: k141_153_26 or k141_15_21 or k141_249_1 or k141_261_20

245. Sucrose transport via permease (SUCtpp)
   Sucrose [periplasm] => Sucrose [cytosol]
   Genes: k141_204_2

246. Sulfoaceate transport via diffusion (extracellular to periplasm) (SULFACtex)
   Sulfoacetate [extracellular space] <=> Sulfoacetate [periplasm]
   Genes: k141_117_10 or k141_153_26 or k141_15_21 or k141_249_1 or k141_261_20

247. D Tagatose transport via diffusion extracellular to periplasm (TAGtex)
   D-Tagatose [extracellular space] <=> D-Tagatose [periplasm]
   Genes: k141_153_26 or k141_15_21 or k141_249_1 or k141_261_20

248. D-tartrate transport via diffusion (extracellular to periplasm) (TARTRDtex)
   D-tartrate [extracellular space] <=> D-tartrate [periplasm]
   Genes: k141_153_26 or k141_15_21 or k141_249_1 or k141_261_20

249. Tartrate transport via diffusion (extracellular to periplasm) (TARTRtex)
   L-tartrate [extracellular space] <=> L-tartrate [periplasm]
   Genes: k141_117_10 or k141_153_26 or k141_15_21 or k141_249_1 or k141_261_20

250. Taurine transport via diffusion (extracellular to periplasm) (TAURtex)
   Taurine [extracellular space] <=> Taurine [periplasm]
   Genes: k141_117_10 or k141_153_26 or k141_15_21 or k141_249_1 or k141_261_20

251. Thiocyanate transport via diffusion (extracellular to periplasm) (TCYNTtex)
   Thiocyanate [extracellular space] <=> Thiocyanate [periplasm]
   Genes: k141_117_10 or k141_153_26 or k141_15_21 or k141_249_1 or k141_261_20

252. Tetrathionate transport via diffusion extracellular to periplasm (TETtex)
   Tetrathionate [extracellular space] <=> Tetrathionate [periplasm]
   Genes: k141_153_26 or k141_15_21 or k141_249_1 or k141_261_20

253. Thymidine transport via diffusion (extracellular to periplasm) (THMDtex)
   Thymidine [extracellular space] <=> Thymidine [periplasm]
   Genes: k141_117_10 or k141_153_26 or k141_15_21 or k141_249_1 or k141_261_20

254. Thiamine transport via diffusion (extracellular to periplasm) (THMtex)
   Thiamin [extracellular space] <=> Thiamin [periplasm]
   Genes: k141_117_10 or k141_153_26 or k141_15_21 or k141_249_1 or k141_261_20

255. Phospho-L-threonine transport via diffusion (extracellular to periplasm) (THRPtex)
   L-Threonine O-3-phosphate [extracellular space] <=> L-Threonine O-3-phosphate [periplasm]
   Genes: k141_117_10 or k141_153_26 or k141_15_21 or k141_249_1 or k141_261_20

256. L-threonine transport via diffusion (extracellular to periplasm) (THRtex)
   L-Threonine [extracellular space] <=> L-Threonine [periplasm]
   Genes: k141_117_10 or k141_153_26 or k141_15_21 or k141_249_1 or k141_261_20

257. Thymine transport via diffusion (extracellular to periplasm) (THYMtex)
   Thymine [extracellular space] <=> Thymine [periplasm]
   Genes: k141_117_10 or k141_153_26 or k141_15_21 or k141_249_1 or k141_261_20

258. Trimethylamine N-oxide transport via diffusion (extracellular to periplasm) (TMAOtex)
   Trimethylamine N-oxide [extracellular space] <=> Trimethylamine N-oxide [periplasm]
   Genes: k141_117_10 or k141_153_26 or k141_15_21 or k141_249_1 or k141_261_20

259. Trimethylamine transport via diffusion (extracellular to periplasm) (TMAtex)
   Trimethylamine [extracellular space] <=> Trimethylamine [periplasm]
   Genes: k141_117_10 or k141_153_26 or k141_15_21 or k141_249_1 or k141_261_20

260. Trehalose transport via diffusion (extracellular to periplasm) (TREtex)
   Trehalose [extracellular space] <=> Trehalose [periplasm]
   Genes: k141_117_10 or k141_153_26 or k141_15_21 or k141_249_1 or k141_261_20

261. L-tryptophan transport via diffusion (extracellular to periplasm) (TRPtex)
   L-Tryptophan [extracellular space] <=> L-Tryptophan [periplasm]
   Genes: k141_117_10 or k141_153_26 or k141_15_21 or k141_249_1 or k141_261_20

262. Thiosulfate transport via diffusion (extracellular to periplasm) (TSULtex)
   Thiosulfate [extracellular space] <=> Thiosulfate [periplasm]
   Genes: k141_117_10 or k141_153_26 or k141_15_21 or k141_249_1 or k141_261_20

263. Tetracycline transport via diffusion (extracellular to periplasm) (TTRCYCtex)
   Tetracycline [extracellular space] <=> Tetracycline [periplasm]
   Genes: k141_153_26 or k141_15_21 or k141_249_1 or k141_261_20

264. Tyramine transport via diffusion (extracellular to periplasm) (TYMtex)
   Tyramine [extracellular space] <=> Tyramine [periplasm]
   Genes: k141_117_10 or k141_153_26 or k141_15_21 or k141_249_1 or k141_261_20

265. Phopho-L-tyrosine transport via diffusion (extracellular to periplasm) (TYRPtex)
   Phosphotyrosine [extracellular space] <=> Phosphotyrosine [periplasm]
   Genes: k141_117_10 or k141_153_26 or k141_15_21 or k141_249_1 or k141_261_20

266. L-tyrosine transport via diffusion (extracellular to periplasm) (TYRtex)
   L-Tyrosine [extracellular space] <=> L-Tyrosine [periplasm]
   Genes: k141_117_10 or k141_153_26 or k141_15_21 or k141_249_1 or k141_261_20

267. UDP-N-acetyl-D-glucosamine transport via diffusion (extracellular to periplasm) (UACGAMtex)
   UDP-N-acetyl-D-glucosamine [extracellular space] <=> UDP-N-acetyl-D-glucosamine [periplasm]
   Genes: k141_117_10 or k141_153_26 or k141_15_21 or k141_249_1 or k141_261_20

268. UDP-N-acetyl-D-galactosamine transport via diffusion (extracellular to periplasm) (UDPACGALtex)
   UDP-N-acetyl-D-galactosamine [extracellular space] <=> UDP-N-acetyl-D-galactosamine [periplasm]
   Genes: k141_117_10 or k141_153_26 or k141_15_21 or k141_249_1 or k141_261_20

269. UDPgalactose transport via diffusion (extracellular to periplasm) (UDPGALtex)
   UDPgalactose [extracellular space] <=> UDPgalactose [periplasm]
   Genes: k141_117_10 or k141_153_26 or k141_15_21 or k141_249_1 or k141_261_20

270. UDP-D-glucuronate transport via diffusion (extracellular to periplasm) (UDPGLCURtex)
   UDP-D-glucuronate [extracellular space] <=> UDP-D-glucuronate [periplasm]
   Genes: k141_117_10 or k141_153_26 or k141_15_21 or k141_249_1 or k141_261_20

271. UDPglucose transport via diffusion (extracellular to periplasm) (UDPGtex)
   UDPglucose [extracellular space] <=> UDPglucose [periplasm]
   Genes: k141_117_10 or k141_153_26 or k141_15_21 or k141_249_1 or k141_261_20

272. UMP transport via diffusion (extracellular to periplasm) (UMPtex)
   UMP [extracellular space] <=> UMP [periplasm]
   Genes: k141_117_10 or k141_153_26 or k141_15_21 or k141_249_1 or k141_261_20

273. Uric acid transport (URATEtex)
   Urate [extracellular space] <=> Urate [periplasm]
   Genes: k141_153_26 or k141_15_21 or k141_249_1 or k141_261_20

274. Uracil transport via diffusion (extracellular to periplasm) (URAtex)
   Uracil [extracellular space] <=> Uracil [periplasm]
   Genes: k141_117_10 or k141_153_26 or k141_15_21 or k141_249_1 or k141_261_20

275. Urea transport via diffusion (extracellular to periplasm) (UREAtex)
   Urea [extracellular space] <=> Urea [periplasm]
   Genes: k141_117_10 or k141_153_26 or k141_15_21 or k141_249_1 or k141_261_20

276. L-valine transport via diffusion (extracellular to periplasm) (VALtex)
   L-Valine [extracellular space] <=> L-Valine [periplasm]
   Genes: k141_117_10 or k141_153_26 or k141_15_21 or k141_249_1 or k141_261_20

277. Xanthine transport via diffusion (extracellular to periplasm) (XANtex)
   Xanthine [extracellular space] <=> Xanthine [periplasm]
   Genes: k141_117_10 or k141_153_26 or k141_15_21 or k141_249_1 or k141_261_20

278. XMP transport via diffusion (extracellular to periplasm) (XMPtex)
   Xanthosine 5'-phosphate [extracellular space] <=> Xanthosine 5'-phosphate [periplasm]
   Genes: k141_117_10 or k141_153_26 or k141_15_21 or k141_249_1 or k141_261_20

279. Xanthosine transport via diffusion (extracellular to periplasm) (XTSNtex)
   Xanthosine [extracellular space] <=> Xanthosine [periplasm]
   Genes: k141_117_10 or k141_153_26 or k141_15_21 or k141_249_1 or k141_261_20

280. L-xylulose transport via diffusion (extracellular to periplasm) (XYLUtex)
   L-Xylulose [extracellular space] <=> L-Xylulose [periplasm]
   Genes: k141_117_10 or k141_153_26 or k141_15_21 or k141_249_1 or k141_261_20

281. D-xylose transport via diffusion (extracellular to periplasm) (XYLtex)
   D-Xylose [extracellular space] <=> D-Xylose [periplasm]
   Genes: k141_117_10 or k141_153_26 or k141_15_21 or k141_249_1 or k141_261_20

282. Zinc (Zn+2) transport via diffusion (extracellular to periplasm) (Zn2tex)
   Zinc [extracellular space] <=> Zinc [periplasm]
   Genes: k141_117_10 or k141_153_26 or k141_15_21 or k141_249_1 or k141_261_20